# O-Antigen Building Blocks Biosynthesis (SMP0501508)

Organism: Escherichia coli APEC O1
Category: Metabolite Pathway / Metabolic
Propagated by homology from SMP0002101

## Description
Lipopolysaccharide (LPS) is a major component of outer membrane which is consisted of lipid A-core (oligosaccharide) on both inner and outer region and O-antigen (known as distal repeating unit with four sugars: N-acetylglucosamine, glucose, rhamnose and galactose). O-antigen is part of three domains of LPS, which is attached to lipid A-core; however, O-antigen and lipid A-core are synthesized separately. In this pathway, synthesis of three of O-antigen sugars is demonstrated. UDP-α-D-galactose is converted to UDP-D-Galacto-1,4-furanose by facilitation of UDP-galactopyranose mutase. dTTP glucose-1-phosphate is derivatized to dTDP-rhamnose. Fructose-6-phosphate gains an amino group, incorporates an acetate moiety and then acquires a nucleoside diphosphate resulting in UDP-N-acetyl-D-glucosamine.

## References
PMID 8576037, PMID 11448178, PMID 11573090, PMID 7517391, PMID 9097040, PMID 9278503, PMID 7559340, PMID 7517390, PMID 6395859, PMID 18334534, PMID 7686882, PMID 8244950, PMID 16738553, PMID 8407787, PMID 8083170